One subsystem of SRR9205944.asm1 (Gibbons-Lab/2021_microbiome_course_data), a genome-scale metabolic model of an organism or community that the file does not name: 6 reactions and 8 genes.
The model file names no subsystems; reactions are grouped by the subsystem or pathway that their identifiers have in BiGG, VMH, KEGG or MetaCyc, so a group may be only a fragment of its pathway.

reaction | equation | compartment | EC | gene rule | PMID
Methylglyoxal synthase | Dihydroxyacetone phosphate => Methylglyoxal + Phosphate | cytosol | 4.2.3.3 | k141_3_13 (can also be spontaneous) | -
Aldose reductase (methylglyoxal) | H+ + Methylglyoxal + NADPH => Acetol cytosol + NADP+ | cytosol | 1.1.1.- | k141_133_5 or k141_36_67 or k141_48_128 or k141_48_77 | -
D-Lactaldehyde:NAD+ 1-oxidoreductase | H+ + Methylglyoxal + NADH => D-Lactaldehyde + NAD+ | cytosol | 1.1.1.78, 1.1.1.79 | k141_48_128 | -
Lacaldehyde reductase (R-propane-1,2-diol forming) | H+ + D-Lactaldehyde + NADH <=> (R)-Propane-1,2-diol + NAD+ | cytosol | 1.1.1.77 | k141_48_128 or k141_9_196 | -
Lactoylglutathione lyase | Reduced glutathione + Methylglyoxal => (R)-S-Lactoylglutathione | cytosol | 4.4.1.5 | k141_117_68 | -
Hydroxyacylglutathione hydrolase | H2O + (R)-S-Lactoylglutathione => Reduced glutathione + H+ + D-Lactate | cytosol | 3.1.2.6 | k141_41_131 | -

Genes: k141_133_5, k141_36_67, k141_48_128, k141_48_77, k141_41_131, k141_9_196, k141_117_68, k141_3_13

Subsystem: Methylglyoxal Metabolism